One subsystem of 283734.2283 (emmamglass/PATHGENN), a genome-scale metabolic model of Staphylococcus pseudintermedius: 6 reactions and 1 gene.
The model file names no subsystems; reactions are grouped by the subsystem or pathway that their identifiers have in BiGG, VMH, KEGG or MetaCyc, so a group may be only a fragment of its pathway.
Gene identifiers with a prefix, such as sdt:SPSE_0770, appear to be sequence matches in KEGG and can belong to other species.

- 2-(2'-Methylthio)ethylmalate <=> 3-(2'-Methylthio)ethylmalate in the cytosol. 2-(2'-methylthio)ethylmalate hydroxymutase (EC 5.4.4.-), encoded by sdt:SPSE_0770.
- 2-(7'-Methylthio)heptylmalate <=> 3-(7'-Methylthio)heptylmalate in the cytosol. 2-(3'-methylthio)heptylmalate hydroxymutase (EC 5.4.4.-), encoded by sdt:SPSE_0770.
- 2-(4'-Methylthio)butylmalate <=> 3-(4'-Methylthio)butylmalate in the cytosol. 2-(3'-methylthio)butylmalate hydroxymutase (EC 5.4.4.-), encoded by sdt:SPSE_0770.
- 2-(5'-Methylthio)pentylmalate <=> 3-(5'-Methylthio)pentylmalate in the cytosol. 2-(3'-methylthio)pentylmalate hydroxymutase (EC 5.4.4.-), encoded by sdt:SPSE_0770.
- 2-(6'-Methylthio)hexylmalate <=> 3-(6'-Methylthio)hexylmalate in the cytosol. 2-(3'-methylthio)hexylmalate hydroxymutase (EC 5.4.4.-), encoded by sdt:SPSE_0770.
- 2-(3'-Methylthio)propylmalate <=> 3-(3'-Methylthio)propylmalate in the cytosol. 2-(3'-methylthio)propylmalate hydroxymutase (EC 5.4.4.-), encoded by sdt:SPSE_0770.

Subsystem: Glucosinolate biosynthesis